A KEGG organism pathway
Organism: Candidatus Nitricoxidivorans perseverans (Prokaryotes > Bacteria > Betaproteobacteria > Nitricoxidivorans)
Derived from the reference map by orthology, which does not show that the pathway is active here.

Reaction sequence 1
(1) Sulfate => Adenylyl sulfate. ATP + Sulfate <=> Diphosphate + Adenylyl sulfate (R00529, EC 2.7.7.4). Catalysed by sulfate adenylyltransferase: OHM77_02120, sat (OHM77_12495).
(2) Adenylyl sulfate => Sulfite. AMP + Sulfite + FAD <=> Adenylyl sulfate + FADH2 (R08553, EC 1.8.99.2). Catalysed by adenylylsulfate reductase, subunit A: aprA (OHM77_12505); adenylylsulfate reductase, subunit B: aprB (OHM77_12500).
(3) Sulfite => Protein-trisulfide. Protein-trisulfide + NAD+ + 3 H2O <=> Protein dithiol + Sulfite + NADH + H+ (R00861, EC 1.8.1.22). Catalysed by dissimilatory sulfite reductase alpha subunit: dsrA (OHM77_04455); dissimilatory sulfite reductase beta subunit: dsrB (OHM77_04460); dissimilatory sulfite reductase flavoprotein subunit: OHM77_04495.
(4) Protein-trisulfide => Hydrogen sulfide. Hydrogen sulfide + Protein dithiol + 2 p-Benzoquinone <=> Protein-trisulfide + 2 Hydroquinone (R13227, EC 1.8.5.10). Catalysed by [DsrC]-trisulfide reductase subunit M: OHM77_04485; [DsrC]-trisulfide reductase subunit K: OHM77_04490; [DsrC]-trisulfide reductase subunit J: OHM77_04500; [DsrC]-trisulfide reductase subunit O: OHM77_04505; [DsrC]-trisulfide reductase subunit P: nrfD (OHM77_04510).

Further reactions
  3'-Phosphoadenylyl sulfate => Sulfite. Thioredoxin + 3'-Phosphoadenylyl sulfate <=> Thioredoxin disulfide + Sulfite + Adenosine 3',5'-bisphosphate (R02021, EC 1.8.4.8). Catalysed by phosphoadenosine phosphosulfate reductase: OHM77_03545.
  Sulfite => Hydrogen sulfide. Hydrogen sulfide + 3 NADP+ + 3 H2O <=> Sulfite + 3 NADPH + 3 H+ (R00858, EC 1.8.1.2). Catalysed by sulfite reductase (NADPH) hemoprotein beta-component: OHM77_03540.
  Thiosulfate => Sulfate. Thiosulfate + 5 H2O + 8 Ferricytochrome c <=> 2 Sulfate + 8 Ferrocytochrome c + 10 H+ (R10151). Catalysed by sulfur-oxidizing protein SoxY: soxY (OHM77_12480); sulfur-oxidizing protein SoxZ: soxZ (OHM77_12475).
  Hydrogen sulfide => Sulfur. Hydrogen sulfide + 2 Ferricytochrome c <=> Sulfur + 2 Ferrocytochrome c + 2 H+ (R09499, EC 1.8.2.3). Catalysed by sulfide dehydrogenase [flavocytochrome c] flavoprotein chain: OHM77_05740, OHM77_09675; cytochrome subunit of sulfide dehydrogenase: OHM77_05735.

This pathway is Sulfur cycle - Candidatus Nitricoxidivorans perseverans.
KEGG pathway npv01320
Class: Pathway map

Sulfur is one of the six most common chemical elements CHNOPS that constitute living organisms. This map shows a biogeochemical cycle of sulfur compounds and how different microorganisms are responsible for chemical transformations under different environments including atmospheric, hydrospheric and lithospheric environments. Details of chemical reactions and responsible enzymes are shown in map00920 for Sulfur metabolism. Here chemical transformations are represented by KEGG modules, including sulfur reduction from elemental sulfur to hydrogen sulfide by sulfur-reducing bacteria and archaea, sulfide oxidation from hydrogen sulfide to elemental sulfur by sulfur-oxidizing phototrophs, sulfur oxidataion from thiosulfate to sulfate by sulfur-oxidizing chemotrophs, dissimilatory sulfate reduction by sulfate-reducing bacteria and archaea, and assimilatory sulfate reduction by both prokaryotes and eukaryotes excluding animals.

Modules complete in this genome
  Dissimilatory sulfate reduction, sulfate => H2S (M00596)
  Sulfide oxidation, sulfide => sulfur (M00985)
